De Novo Triacylglycerol Biosynthesis TG(i-20:0/12:0/i-14:0) (SMP0039886, PW040790)

Organism: Homo sapiens
Category: Metabolic

Summary
A triglyceride (TG, triacylglycerol, TAG, or triacylglyceride) is an ester derived from glycerol and three fatty acids. Triglycerides are the main constituents of body fat in humans and other animals, as well as vegetable fat. They are also present in the blood to enable the bidirectional transference of adipose fat and blood glucose from the liver, and are a major component of human skin oils. (Wikipedia) De novo biosynthesis of triglycerides is also known as the phosphatidic acid pathway, and it is mainly associated with the liver and adipose tissue. All membrane-localized enzymes are coloured dark green in the image. First, dihydroxyacetone phosphate (or glycerone phosphate) from glycolysis is used by the cytosolic enzyme glycerol-3-phosphate dehydrogenase [NAD(+)] to synthesize sn-glycerol 3-phosphate. Second, the mitochondrial outer membrane enzyme glycerol-3-phosphate acyltransferase esterifies an acyl-group to the sn-1 position of sn-glycerol 3-phosphate to form 1-acyl-sn-glycerol 3-phosphate (lysophosphatidic acid or LPA). The next three steps are localized to the endoplasmic reticulum membrane. The enzyme 1-acyl-sn-glycerol-3-phosphate acyltransferase converts LPA into phosphatidic acid (1,2-diacyl-sn-glycerol 3-phosphate) by esterifying an acyl-group to the sn-2 position of the glycerol backbone. Next, magnesium-dependent phosphatidate phosphatase catalyzes the conversion of phosphatidic acid into diacylglycerol. Last, the enzyme diacylglycerol O-acyltransferase synthesizes triacylglycerol from diacylglycerol and a fatty acyl-CoA.

Proteins
Glycerol-3-phosphate acyltransferase 1, mitochondrial (GPAM, Q9HCL2); Glycerol-3-phosphate dehydrogenase [NAD(+)], cytoplasmic (GPD1, P21695); 1-acyl-sn-glycerol-3-phosphate acyltransferase alpha (AGPAT1, Q99943); Diacylglycerol O-acyltransferase 1 (DGAT1, O75907); Phosphatidate phosphatase LPIN1 (LPIN1, Q14693)

Metabolites
Coenzyme A; DG(i-20:0/12:0/0:0); Dihydroxyacetone phosphate; Glycerol 3-phosphate; Hydrogen Ion; Isoeicosanoyl-CoA; Isotetradecanoyl-CoA; LPA(i-20:0/0:0); Lauroyl-CoA; NAD; NADH; PA(i-20:0/12:0); Phosphate; TG(i-20:0/12:0/i-14:0); Water

Steps
1. NADH + Dihydroxyacetone phosphate + Hydrogen Ion => NAD + Glycerol 3-phosphate; enzyme: Glycerol-3-phosphate dehydrogenase [NAD(+)], cytoplasmic (GPD1)
2. Isoeicosanoyl-CoA + Glycerol 3-phosphate => Coenzyme A + LPA(i-20:0/0:0); enzyme: Glycerol-3-phosphate acyltransferase 1, mitochondrial (GPAM)
3. LPA(i-20:0/0:0) + Lauroyl-CoA => Coenzyme A + PA(i-20:0/12:0); enzyme: 1-acyl-sn-glycerol-3-phosphate acyltransferase alpha (AGPAT1)
4. Water + PA(i-20:0/12:0) => DG(i-20:0/12:0/0:0) + Phosphate; enzyme: Phosphatidate phosphatase LPIN1 (LPIN1)
5. DG(i-20:0/12:0/0:0) + Isotetradecanoyl-CoA => Coenzyme A + TG(i-20:0/12:0/i-14:0); enzyme: Diacylglycerol O-acyltransferase 1 (DGAT1)

Linked pathways
Glycolysis via Dihydroxyacetone phosphate

References
PMID 18238778, PMID 21873652, PMID 16214399, PMID 8944226, PMID 24549054, PMID 7772607, PMID 14702039, PMID 17974005